Lipopolysaccharide biosynthesis in Brucella abortus (strain S19)
Subsystem of Path2Models BMID000000140837, a genome-scale metabolic model of Brucella abortus (strain S19). It holds 12 reactions and 16 genes.
The model assigns no subsystems; reactions are grouped by the KEGG pathway of their KEGG reaction, so a group may be only a fragment of its pathway. Arrows are two-way because the pipeline did not curate directions.

- (KDO)2-(lauroyl)-lipid IVA + holo-[acyl-carrier protein] <=> a dodecanoyl-[acp] + (KDO)2-lipid IVA in the intracellular. R05146 (EC 2.3.1.-), encoded by BAbS19_I08110 or MetaCyc_GHI6_803_MONOMER.
- H(+) + CMP + (KDO)2-lipid IVA <=> (KDO)-lipid IVA + CMP-3-deoxy-D-manno-octulosonate in the intracellular. CMP-3-deoxy-D-manno-oct-2-ulosonate:(KDO)-lipid IVA 3-deoxy-D-manno-oct-2-ulosonate transferase (EC 2.4.99.13), encoded by BAbS19_II01990 or MetaCyc_GHI6_2251_MONOMER.
- H(+) + diphosphate(3-) + CMP-3-deoxy-D-manno-octulosonate <=> CTP(3-) + 3-deoxy-D-manno-octulosonate in the intracellular. CTP:3-deoxy-D-manno-octulosonate cytidylyltransferase (EC 2.7.7.38), encoded by BAbS19_I00340 or MetaCyc_GHI6_36_MONOMER.
- phosphate + 3-deoxy-D-manno-octulosonate <=> 8-phosphonato-3-deoxy-D-manno-oct-2-ulosonate(3-) + H2O in the intracellular. 3-Deoxy-D-manno-octulosonate-8-phosphate 8-phosphohydrolase (EC 3.1.3.45), no gene assigned.
- D-arabinose 5-phosphate + H2O + phosphoenolpyruvate <=> 8-phosphonato-3-deoxy-D-manno-oct-2-ulosonate(3-) + phosphate in the intracellular. phosphoenolpyruvate:D-arabinose-5-phosphate C-(1-carboxyvinyl)transferase (phosphate-hydrolysing, 2-carboxy-2-oxoethyl-forming) (EC 2.5.1.55, 4.1.2.16), encoded by BAbS19_I10740 or MetaCyc_GHI6_1067_MONOMER.
- H(+) + (KDO)-lipid IVA + CMP <=> lipid IVA(4-) + CMP-3-deoxy-D-manno-octulosonate in the intracellular. CMP-3-deoxy-D-manno-oct-2-ulosonate:lipid IVA 3-deoxy-D-manno-oct-2-ulosonate transferase (EC 2.4.99.12), encoded by BAbS19_II01990 or MetaCyc_GHI6_2251_MONOMER.
- H(+) + lipid IVA(4-) + ADP <=> lipid A disaccharide + ATP in the intracellular. ATP:2,3,2',3'-tetrakis(3-hydroxytetradecanoyl)-D-glucosaminyl-beta-D-1,6-glucosaminyl-alpha-phosphate 4-O'-phosphotransferase (EC 2.7.1.130), encoded by BAbS19_II02000 or MetaCyc_GHI6_2252_MONOMER.
- H(+) + lipid A disaccharide + UDP <=> UDP-2,3-bis(3-hydroxytetradecanoyl)-D-glucosamine(2-) + lipid X(2-) in the intracellular. UDP-2,3-bis(3-hydroxytetradecanoyl)glucosamine:2,3-bis-(3-hydroxytetradecanoyl)-alpha-D-glucosaminyl-1-phosphate 2,3-bis(3-hydroxytetradecanoyl)-glucosaminyltransferase (EC 2.4.1.182), encoded by BAbS19_I10890 or MetaCyc_GHI6_1082_MONOMER.
- 2 H(+) + lipid X(2-) + UMP(2-) <=> UDP-2,3-bis(3-hydroxytetradecanoyl)-D-glucosamine(2-) + H2O in the intracellular. UDP-2,3-bis[(3R)-3-hydroxymyristoyl]-alpha-D-glucosamine 2,3-bis[(3R)-3-hydroxymyristoyl]-beta-D-glucosaminyl 1-phosphate phosphohydrolase (EC 3.6.1.54), no gene assigned.
- UDP-2,3-bis(3-hydroxytetradecanoyl)-D-glucosamine(2-) + holo-[acyl-carrier protein] <=> (3R)-3-Hydroxytetradecanoyl-[acyl-carrier protein] + UDP-3-O-[(3R)-3-hydroxytetradecanoyl]-D-glucosamine(1-) in the intracellular. (3R)-3-hydroxymyristoyl-[acyl-carrier protein]:UDP-3-O-[(3R)-3-hydroxymyristoyl]-alpha-D-glucosamine N-acetyltransferase (EC 2.3.1.191), encoded by BAbS19_I10930.
- UDP-3-O-[(3R)-3-hydroxytetradecanoyl]-N-acetyl-alpha-D-glucosamine + holo-[acyl-carrier protein] <=> (3R)-3-Hydroxytetradecanoyl-[acyl-carrier protein] + UDP-N-acetyl-alpha-D-glucosamine(2-) in the intracellular. (R)-3-Hydroxytetradecanoly-[acyl-carrier-protein]:UDP-N-acetyl-glucosamine 3-O-(3-hydroxytetradecanoyl)transferase (EC 2.3.1.129), encoded by BAbS19_I10910.
- H2O + UDP-3-O-[(3R)-3-hydroxytetradecanoyl]-N-acetyl-alpha-D-glucosamine <=> UDP-3-O-[(3R)-3-hydroxytetradecanoyl]-D-glucosamine(1-) + acetate in the intracellular. UDP-3-O-[(3R)-3-hydroxymyristoyl]-N-acetylglucosamine amidohydrolase (EC 3.5.1.108), encoded by BAbS19_I13490 or MetaCyc_GHI6_1343_MONOMER.

Genes: BAbS19_I00340, MetaCyc_GHI6_36_MONOMER, BAbS19_II02000, MetaCyc_GHI6_2252_MONOMER, BAbS19_I10890, MetaCyc_GHI6_1082_MONOMER, BAbS19_I08110, MetaCyc_GHI6_803_MONOMER, BAbS19_II01990, MetaCyc_GHI6_2251_MONOMER, BAbS19_I10740, MetaCyc_GHI6_1067_MONOMER, BAbS19_I10930, BAbS19_I13490, MetaCyc_GHI6_1343_MONOMER, BAbS19_I10910